L-histidine degradation I in Klebsiella oxytoca
Subsystem of Klebsiella_oxytoca_Metacyc (JunGeng/Microbiota-D3), a genome-scale metabolic model of Klebsiella oxytoca. It holds 3 reactions and 6 genes.

1. histidase (HISTIDINE-AMMONIA-LYASE-RXN), EC 4.3.1.3
   L-histidine -> ammonium + urocanate  (system)
   Genes: WP_025108118.1 or WP_047724365.1

2. urocanase (UROCANATE-HYDRATASE-RXN), EC 4.2.1.49
   urocanate + H2O -> 4-imidazolone-5-propanoate  (system)
   Genes: WP_004849031.1 or WP_047724360.1

3. imidazolone-5-propionate hydrolase;imidazole propionase;imidazolonepropionase (IMIDAZOLONEPROPIONASE-RXN), EC 3.5.2.7
   4-imidazolone-5-propanoate + H2O -> N-formimino-L-glutamate  (system)
   Genes: WP_047724357.1 or WP_047725132.1
   Evidence: PMID 16990261